iEcE24377_1341 (pascalaldo/bigg_models_data): Arginine and Proline Metabolism
Organism: an organism or community that the file does not name
41 reactions and 41 genes.

- N2-Acetyl-L-ornithine + H2O -> Ornithine + Acetate in the cytosol. acetylornithine deacetylase (EC 3.5.1.14, 3.5.1.16), encoded by EcE24377A_4496.
- Carbamoyl phosphate + Ornithine <-> L-Citrulline + H+ + Phosphate in the cytosol. ornithine carbamoyltransferase (EC 2.1.3.3), encoded by EcE24377A_4825.
- L-Aspartate + L-Citrulline + ATP -> Diphosphate + AMP + H+ + N(omega)-(L-Arginino)succinate in the cytosol. argininosuccinate synthase (EC 6.3.4.5), encoded by EcE24377A_3657.
- N(omega)-(L-Arginino)succinate <-> Fumarate + L-Arginine in the cytosol. argininosuccinate lyase (EC 4.3.2.1), encoded by EcE24377A_4499.
- H+ + L-Arginine -> Agmatine + CO2 in the cytosol. arginine decarboxylase (EC 4.1.1.19), encoded by EcE24377A_4671.
- H2O + Agmatine -> Putrescine + Urea in the cytosol. agmatinase (EC 3.5.3.11), encoded by EcE24377A_3279.
- Putrescine + 2-Oxoglutarate -> 4-Aminobutanal + L-Glutamate in the cytosol. Putrescine Transaminase (EC 2.6.1.29, 2.6.1.82), encoded by EcE24377A_3540.
- H2O + NAD+ + 4-Aminobutanal -> 4-Aminobutanoate + 2 H+ + NADH in the cytosol. Aminobutyraldehyde dehydrogenase (EC 1.2.1.-, 1.2.1.19, 1.2.1.3), encoded by EcE24377A_1624.
- 4-Aminobutanoate + 2-Oxoglutarate -> Succinic semialdehyde + L-Glutamate in the cytosol. 4-aminobutyrate transaminase (EC 2.6.1.19), encoded by EcE24377A_2942 or EcE24377A_1512.
- Acetyl-CoA + L-Glutamate -> CoA + N-Acetyl-L-glutamate + H+ in the cytosol. N-acetylglutamate synthase (EC 2.3.1.1), encoded by EcE24377A_3138.
- ATP + N-Acetyl-L-glutamate -> ADP + N-Acetyl-L-glutamyl 5-phosphate in the cytosol. acetylglutamate kinase (EC 2.7.2.8), encoded by EcE24377A_4498.
- Phosphate + N-Acetyl-L-glutamate 5-semialdehyde + NADP+ <-> N-Acetyl-L-glutamyl 5-phosphate + H+ + NADPH in the cytosol. N-acetyl-g-glutamyl-phosphate reductase (EC 1.2.1.38), encoded by EcE24377A_4497.
- N2-Acetyl-L-ornithine + 2-Oxoglutarate <-> L-Glutamate + N-Acetyl-L-glutamate 5-semialdehyde in the cytosol. acetylornithine transaminase (EC 2.6.1.11), encoded by EcE24377A_1970 or EcE24377A_3829.
- H2O + N-Acetyl-L-glutamate 5-semialdehyde -> L-Glutamate 5-semialdehyde + Acetate in the cytosol. N-acetylornithine deacetylase, encoded by EcE24377A_4496.
- L-Glutamate 5-semialdehyde -> H+ + H2O + 1-Pyrroline-5-carboxylate in the cytosol. L-glutamate 5-semialdehyde dehydratase (spontaneous), spontaneous (no gene).
- 2 H2O + NAD+ + 1-Pyrroline-5-carboxylate -> H+ + NADH + L-Glutamate in the cytosol. 1-pyrroline-5-carboxylate dehydrogenase (EC 1.2.1.88, 1.5.1.12), encoded by EcE24377A_1132.
- ATP + L-Glutamate -> L-Glutamate 5-phosphate + ADP in the cytosol. glutamate 5-kinase (EC 2.7.2.11), encoded by EcE24377A_0274.
- L-Glutamate 5-phosphate + H+ + NADPH -> Phosphate + L-Glutamate 5-semialdehyde + NADP+ in the cytosol. glutamate-5-semialdehyde dehydrogenase (EC 1.2.1.41), encoded by EcE24377A_0275.
- 2-keto-4-methylthiobutyrate + L-Glutamate -> 2-Oxoglutarate + L-Methionine in the cytosol. 2 keto 4 methylthiobutyrate transamination (EC 2.6.1.5, 2.6.1.57), encoded by EcE24377A_4606.
- N2-Succinyl-L-ornithine + 2-Oxoglutarate -> N2-Succinyl-L-glutamate 5-semialdehyde + L-Glutamate in the cytosol. Succinylornithine transaminase (EC 2.6.1.81), encoded by EcE24377A_1970.
- H2O + NAD+ + N2-Succinyl-L-glutamate 5-semialdehyde -> 2 H+ + N2-Succinyl-L-glutamate + NADH in the cytosol. Succinylglutamic semialdehyde dehydrogenase (EC 1.2.1.71), encoded by EcE24377A_1968.
- H2O + N2-Succinyl-L-glutamate -> Succinate + L-Glutamate in the cytosol. Succinylglutamate desuccinylase (EC 3.5.1.96), encoded by EcE24377A_1966.
- 2 H+ + NADPH + 1-Pyrroline-5-carboxylate -> L-Proline + NADP+ in the cytosol. pyrroline-5-carboxylate reductase (EC 1.5.1.2), encoded by EcE24377A_0413.
- FAD + L-Proline -> 1-Pyrroline-5-carboxylate + H+ + FADH2 in the cytosol. Proline dehydrogenase (EC 1.5.-.-, 1.5.99.8), encoded by EcE24377A_1132.
- Succinic semialdehyde + H+ + NADH <-> gamma-hydroxybutyrate + NAD+ in the cytosol. gamma-hydroxybutyrate dehydrogenase (NADH) (EC 1.1.1.61), encoded by EcE24377A_4405.
- H2O + Succinic semialdehyde + NAD+ -> 2 H+ + Succinate + NADH in the cytosol. succinate-semialdehyde dehydrogenase (NAD) (EC 1.2.1.16, 1.2.1.24), encoded by EcE24377A_1725.
- H2O + Succinic semialdehyde + NADP+ -> 2 H+ + Succinate + NADPH in the cytosol. succinate-semialdehyde dehydrogenase (NADP) (EC 1.2.1.16, 1.2.1.79), encoded by EcE24377A_2941 or EcE24377A_1725.
- S-Adenosylmethioninamine + Putrescine -> 5-Methylthioadenosine + H+ + Spermidine in the cytosol. spermidine synthase (EC 2.5.1.16), encoded by EcE24377A_0123.
- H2O + 5-Methylthioadenosine -> Adenine + 5-Methylthio-D-ribose in the cytosol. methylthioadenosine nucleosidase (EC 3.2.2.16, 3.2.2.9), encoded by EcE24377A_0164.
- ATP + Reduced glutathione + Spermidine -> Glutathionylspermidine + ADP + H+ + Phosphate in the cytosol. Glutathionylspermidine synthetase (EC 6.3.1.8, 6.3.1.9), encoded by EcE24377A_3455.
- Glutathionylspermidine + H2O -> Reduced glutathione + Spermidine in the cytosol. Glutathionylspermidine amidase (EC 3.5.1.-, 3.5.1.78), encoded by EcE24377A_3455.
- Acetyl-CoA + Spermidine -> CoA + H+ + N1-Acetylspermidine in the cytosol. Spermidine acetyltransferase (EC 2.3.1.57), encoded by EcE24377A_1791.
- Acetyl-CoA + Spermidine -> CoA + N8-Acetylspermidine + H+ in the cytosol. Spermidine acetyltransferase (N8) (EC 2.3.1.57, 2.6.1.29), encoded by EcE24377A_1791.
- Succinyl-CoA + L-Arginine -> CoA + N2-Succinyl-L-arginine + H+ in the cytosol. Arginine succinyltransferase (EC 2.3.1.109), encoded by EcE24377A_1969.
- 2 H+ + N2-Succinyl-L-arginine + 2 H2O -> N2-Succinyl-L-ornithine + 2 Ammonium + CO2 in the cytosol. Succinylarginine dihydrolase (EC 3.5.3.23), encoded by EcE24377A_1967.
- H+ + Ornithine -> Putrescine + CO2 in the cytosol. Ornithine Decarboxylase (EC 4.1.1.17), encoded by EcE24377A_3311 or EcE24377A_0718.
- S-Adenosyl-L-methionine + H+ -> S-Adenosylmethioninamine + CO2 in the cytosol. adenosylmethionine decarboxylase (EC 4.1.1.50), encoded by EcE24377A_0122.
- S-Adenosylmethioninamine + 1,5-Diaminopentane -> 5-Methylthioadenosine + H+ + N-3-aminopropyl-1,5-diaminopentane in the cytosol. aminopropylcadaverine synthase (EC 2.5.1, 2.5.1.16), encoded by EcE24377A_0123.
- H2O + L-Prolinylglycine -> Glycine + L-Proline in the cytosol. aminopeptidase (pro-gly), encoded by EcE24377A_4832 or EcE24377A_0269 or EcE24377A_2807 or EcE24377A_1033.
- H+ + L-Arginine -> Agmatine + CO2 in the periplasm. arginine decarboxylase (EC 4.1.1.19), encoded by EcE24377A_3281.
- 2 ATP + H2O + Bicarbonate + L-Glutamine -> 2 H+ + 2 ADP + Phosphate + Carbamoyl phosphate + L-Glutamate in the cytosol. carbamoyl-phosphate synthase (glutamine-hydrolysing) (EC 6.3.5.5), encoded by EcE24377A_0033 and EcE24377A_0034.